ROS detoxification in Helicobacter pylori HP260AFi
Subsystem of AGORA2 Helicobacter pylori HP260AFi, a genome-scale metabolic model of Helicobacter pylori HP260AFi, version 2.01. It holds 3 reactions and 6 genes.
Reactions are grouped by the subsystem they have in other AGORA2 strains.

reaction | equation | compartment | EC | gene rule | PMID
Superoxide Dismutase | 2 H+ + 2 superoxide -> Hydrogen peroxide + O2 | cytoplasm | 1.15.1.1 | HMPREF1448_RS05850 | -
hydrogen peroxide reductase (thioredoxin) | Hydrogen peroxide + Reduced thioredoxin -> 2 H2O + Oxidized thioredoxin | cytoplasm | 1.11.1.7 | HMPREF1448_RS06350 or HMPREF1448_RS04535 | -
Hydrogen-Peroxide:Hydrogen-Peroxide Oxidoreductase Ec:1.11.1.6 | 2 Hydrogen peroxide -> 2 H2O + O2 | cytoplasm | 1.11.1.6 | WP_001952565.1 or HMPREF1448_RS05765 or HMPREF1448_RS04775 or WP_001952565.1 or HMPREF1448_RS05765 or HMPREF1448_RS04775 | -